bc1015 (lanl/metconsin): Cell Envelope Biosynthesis
Organism: an organism or community that the file does not name
4 reactions and 1 gene.
The model file names no subsystems; reactions are grouped by the subsystem or pathway that their identifiers have in BiGG, VMH, KEGG or MetaCyc, so a group may be only a fragment of its pathway.

1. acyl-[acyl-carrier-protein] synthetase  (n-C16:1) (rxn08017_c0), EC 6.2.1.20
   ATP + ACP + hexadecenoate -> PPi + AMP + 2 H+ + Hexadecenoyl-ACP  (cytosol)
   Genes: POCALOBI_05409

2. laurate-[acyl-carrier-protein] ligase (rxn08020_c0), EC 6.2.1.20
   ATP + ddca + ACP -> PPi + AMP + H+ + Dodecanoyl-ACP  (cytosol)
   Genes: POCALOBI_05409

3. acyl-[acyl-carrier-protein] synthetase  (n-C14:1) (rxn08015_c0), EC 6.2.1.20
   ATP + ACP + tetradecenoate -> PPi + AMP + 2 H+ + Tetradecenoyl-ACP  (cytosol)
   Genes: POCALOBI_05409

4. myristate-[acyl-carrier-protein] ligase (rxn08014_c0), EC 6.2.1.20
   ATP + ACP + Myristic acid -> AMP + PPi + H+ + Myristoyl-ACP  (cytosol)